Exchange and demand reactions in Escherichia coli (genome 562.58149)
Subsystem of BiGGr 562_58149, a genome-scale metabolic model of Escherichia coli (genome 562.58149). It holds 337 reactions.

Boundary reactions, extracellular space, both ways: hydrogenphosphate; carbon dioxide; iron(3+); hydron; manganese(2+); iron(2+); D-glucopyranose; zinc(2+); magnesium(2+); cob(I)alamin(1-); calcium(2+); nickel(2+); copper(2+); selenate; cobalt(2+); water; molybdate; sulfate; ammonium; potassium(1+); sodium(1+); chloride; dioxygen; tungstate; selenite(2-).

Boundary reactions, extracellular space, leaves the system: L-methionine; L-methionine (S)-S-oxide; N-acetyl-D-glucosamine; cellobiose; (R)-carnitine; hypoxanthine; L-isoleucine zwitterion; choline; (S)-lactate; L-leucine zwitterion; D-gluconate; nitrate; L-ornithinium(1+); L-glutamine; L-proline; glycerol; D-mannopyranose; adenine; gamma-aminobutyric acid; acetate; 2-oxoglutarate(2-); L-alanine; L-argininium(1+); L-aspartate(1-); pyruvate; succinate(2-); thymidine; D-ribofuranose; L-tyrosine; cytidine; 2'-deoxycytidine; fumarate(2-); D-glucitol; L-glutamate(1-); guanine; biotinate; 1,4-butanediammonium; spermidine(3+); thymine; xanthosine; 1-(5-hydroxy-2-oxo-2,3-dihydroimidazol-4-yl)urea; uracil; L-valine zwitterion; 7H-xanthine; 2'-deoxyguanosine; aldehydo-L-arabinose; beta-D-fructofuranose; alpha-D-galactose; D-xylopyranose; 2'-deoxyuridine; formate; glycine; dihydrogen; L-lysinium(1+); L-serine; thiamine(1+); L-tryptophan zwitterion; 2'-deoxyinosine; FMN; glutathione disulfide(2-); trimethylamine N-oxide; acetaldehyde; melibiose; sucrose; alpha,alpha-trehalose; palmitoleate; (R)-lactate; myristoleate; hydrogen sulfide; glutathionate(1-); meso-2,6-diaminopimelic acid dizwitterion; N-acetyl-beta-neuraminate; adenosine 5'-monophosphate(2-); dihydroxyacetone; alpha-L-fucose; D-Methionine; L-tartrate(2-); taurine; Maltopentaose; D-glyceraldehyde; D-glucopyranuronate; NMN(-); carbamimidic acid; beta-D-fructofuranose 6-phosphate(2-); L-rhamnopyranose; tetradecanoate; glycolate; D-glucopyranose 6-phosphate(2-); 2-dehydro-3-deoxy-D-gluconate; S-methyl-L-methionine; galactarate(2-); L-idonate; 3H-indole; trans-3-coumarate; acetoacetate; N-acetyl-D-mannosamine; aldehydo-D-galacturonate; adenosine; inosine; sn-glycerol 3-phosphate(2-); butyrate; lactose; octadecanoate; nicotinate; 2'-deoxyadenosine; D-serine; alpha-D-glucosamine 6-phosphate(1-); cadaverine(2+); oleate; cyanate; D-galactonate; glycine betaine; sulfite; L-ascorbic acid; beta-alanine; agmatinium(2+); myo-inositol hexakisphosphate(12-); hydrogenphosphite; hexanoate; L-lyxopyranose; N-Acetylmuramate; decanoate; aldehydo-D-allose; octanoate; 4-(trimethylammonio)butanoate; L-xylulose; GDP(3-); GTP(4-); trimethylammonium; D-fructofuranuronate; Maltotriose; cobinamide; Aerobactin; Coprogen; methane; cobamamide; propionate; nitric oxide; Flavin adenine dinucleotide oxidized; methanol; Fe(III)dicitrate; Fe(III)hydroxamate; Ferrichrome; Fe-enterobactin; Generic ferrioxamine-Fe-III; 3'-AMP(2-); guanosine 3'-monophosphate(2-); 3'-UMP(2-); D-glycerate; (enterobacterial common antigen)x4 core oligosaccharide lipid A.

Boundary reactions, extracellular space, leaves the system: (R)-malate(2-); mercury(2+); ferroheme b(2-); methanesulfonate; 2',3'-cyclic AMP(1-); 2',3'-cyclic GMP(1-); 2',3'-cyclic UMP(1-); sulfonatoacetate; butane-1-sulfonate; ethanesulfonate; tyraminium; IMP(2-); Fe(III)hydoxamate, unloaded; 2,3-diaminopropionate; cadmium(2+); enterobactin; Ferrichrome minus Fe(III); L-cysteinylglycine zwitterion; N,N'-diacetylchitobiose; guanosine 5'-monophosphate(2-); hydrogen peroxide; uridine 5'-monophosphate(2-); pyridoxaminium(1+); fructosyllysine(1+); Phosphoethanolamine KDO(2)-lipid (A); Hepta-acylated core oligosaccharide lipid A (E. coli); ethanolaminium(1+); hexadecanoate; D-glucarate(2-); D-alanine; D-mannitol; maltose; (R)-pantothenate; L-asparagine; citrate(3-); (S)-malate(2-); nitrite; 2-ammonio-2-deoxy-D-glucopyranose; myo-inositol; L-phenylalanine zwitterion; L-threonine zwitterion; uridine; dodecanoate; D-ribofuranose 5-phosphate(2-); glycerol 2-phosphate(2-); Hepta-acylated KDO(2)-lipid (A); cytidine 5'-monophosphate(2-); Maltohexaose; cytosine; ethanol; glycerophosphatidylethanolamine; phenylacetaldehyde; L-histidine zwitterion; dimethyl sulfoxide; (S)-propane-1,2-diol; 3-phenylpropionate; N-acetyl-alpha-D-glucosamine 1-phosphate(2-); galactitol; 1-phosphonato-alpha-D-glucuronate(3-); O-phosphonato-L-threonine(2-); formaldehyde; pyridoxine; N-acetyl-alpha-D-galactosamine; sulfur dioxide; dimethyl sulfide; N-acetyl-alpha-D-galactosamine 1-phosphate(2-); hydrogen cyanide; O(4)-phosphonatotyrosine(2-); UDP-N-acetyl-alpha-D-glucosamine(2-); UDP-N-acetyl-alpha-D-galactosamine(2-); UDP-alpha-D-glucose(2-); UDP-alpha-D-galactose(2-); UDP-alpha-D-glucuronate(3-); 1,4-alpha-D-glucan; O-phosphonato-L-serine(2-); 5'-xanthylate(2-); 2'-deoxyadenosine 5'-monophosphate(2-); 2'-deoxyinosine 5'-phosphate(2-); isethionate; arsenite(3-); thiocyanate; Ferric 2,3-dihydroxybenzoylserine; Ferroxamine minus Fe(3); choline alfoscerate; sn-glycero-3-phosphoglycerol(1-); 1-(sn-glycero-3-O-phosphonato)-1D-myo-inositol; sn-glycero-3-phosphoserine(1-); 2-phenylethanaminium; 3,4-dihydroxyphenylacetaldehyde; L-cysteine zwitterion; guanosine; orotate; 2-(alpha-D-mannosyl)-D-glycerate; L-methionine (R)-S-oxide; 2'-deoxyguanosine 5'-monophosphate(2-); (4-hydroxyphenyl)acetaldehyde; 3-(3-hydroxyphenyl)propanoate; alpha-D-mannose 6-phosphate(2-); Thiosulfate; dinitrogen oxide; Maltotetraose; D-alanyl-D-alanine zwitterion; dTMP(2-); (R)-lipoic acid; pyridoxal; D-glucopyranose 1-phosphate(2-); L-prolinylglycine zwitterion; beta-D-galactose; dUMP(2-); (R)-propane-1,2-diol; superoxide; alpha-D-galactose 1-phosphate(2-); 2'-deoxycytosine 5'-monophosphate(2-); 2',3'-cyclic CMP(1-); 3'-CMP(2-); 7H-purine-2,6,8-triol; shikimate; Coprogen unloaded (no Fe(III)); silver(1+); D-cysteine zwitterion; O-acetyl-L-serine; copper(1+); aerobactinate(3-); dopaminium(1+); D-tartrate(2-); L-galactonate; L-homoserine; (S)-carnitine; L-alanine-D-glutamate-meso-2,6-diaminoheptanedioate-D-alanine; 5-dehydro-D-gluconate; L-alanine-D-glutamate-meso-2,6-diaminoheptanedioate; psicosyllysine(1+); N-Acetyl-D-glucosamine(anhydrous)N-Acetylmuramic acid; propanal; L-alanyl-D-glutamate(1-); S-methyl-5-thio-D-ribofuranose; L-alanyl-L-glutamate(1-); tetracycline zwitterion; minocycline zwitterion; hydroquinone O-beta-D-glucopyranoside; D-xylonate; (2R,4S)-2-methyltetrahydrofuran-2,3,3,4-tetrol; doxorubicin; 3-sulfopropanediol(1-); caesium(1+); Fusidic acid; methylphosphonate(1-); chloramphenicol; novobiocin; 2-deoxy-D-glucopyranose.

Boundary reactions, extracellular space, leaves the system: 6-sulfo-alpha-D-quinovose(1-); N-(4-aminobenzoyl)-L-glutamate; rifampicin; 1-O-methyl-Beta-D-glucuronate; (-)-quinic acid; 3-hydroxypropionate.

Boundary reactions, cytosol, leaves the system: S-adenosyl-4-methylthio-2-oxobutanoate; 5-deoxy-D-ribose; oxamate; ammonioacetaldehyde; p-cresol; (2R,4S)-2-methyltetrahydrofuran-2,3,3,4-tetrol.